Valine, leucine, and isoleucine metabolism in an organism or community that the file does not name
Subsystem of NP_bin_60_pep (JianfengLiu1/Biohydrogen_GEMs_iMeta), a genome-scale metabolic model of an organism or community that the file does not name. It holds 12 reactions and 5 genes.
The model file names no subsystems; reactions are grouped by the subsystem or pathway that their identifiers have in BiGG, VMH, KEGG or MetaCyc, so a group may be only a fragment of its pathway.

- 2 Isobutyryl-CoA + O2 => 2 2-Methylprop-2-enoyl-CoA + 2 H2O in the cytosol. Acyl CoA dehydrogenase  isobutyryl CoA (EC 1.3.99.2), encoded by NP_bin_60_GM000390. MetaNetX MNXR95362.
- 2-Oxoglutarate + L-Isoleucine <=> (S)-3-Methyl-2-oxopentanoate + L-Glutamate in the cytosol. Isoleucine transaminase (EC 2.6.1.42), encoded by NP_bin_60_GM000900 or NP_bin_60_GM001079 or NP_bin_60_GM001163. Rhea 24801, 24802; KEGG R02199; MetaNetX MNXR96228.
- 2-Oxoglutarate + L-Leucine <=> 4-Methyl-2-oxopentanoate + L-Glutamate in the cytosol. Leucine transaminase (EC 2.6.1.42, 2.6.1.6, 2.6.1.67), encoded by NP_bin_60_GM000900 or NP_bin_60_GM001079 or NP_bin_60_GM001163. Rhea 18321, 18322; KEGG R01090; MetaNetX MNXR96229.
- 2-Oxoglutarate + L-Valine <=> 3-Methyl-2-oxobutanoate + L-Glutamate in the cytosol. Valine transaminase (EC 2.6.1.42, 2.6.1.6), encoded by NP_bin_60_GM000900 or NP_bin_60_GM001079 or NP_bin_60_GM001163. Rhea 24813, 24814; KEGG R01214; MetaNetX MNXR96230.
- 3-Methyl-2-oxobutanoate + Acetyl-CoA + H2O => 3-Carboxy-3-hydroxy-4-methylpentanoate + CoA + H+ in the cytosol. 2-isopropylmalate synthase (EC 2.3.3.13), no gene assigned. Rhea http://identifiers.org/rhea/21524,http://identifiers.org/rhea/21525,http://identifiers.org/rhea/21526,http://identifiers.org/rhea/21527.
- FAD + 2-methylbutanoyl-CoA => Trans-2-Methylbut-2-enoyl-CoA + FADH2 + 4 H+ in the cytosol. MB2CFO, encoded by NP_bin_60_GM001280.
- H+ + 2 Pyruvate => (S)-2-Acetolactate + CO2 in the cytosol. Acetolactate synthase (EC 2.2.1.6), no gene assigned. Rhea http://identifiers.org/rhea/25249,http://identifiers.org/rhea/25250,http://identifiers.org/rhea/25251,http://identifiers.org/rhea/25252.
- (R)-2,3-Dihydroxy-3-methylbutanoate + NADP+ <=> (S)-2-Acetolactate + H+ + NADPH in the cytosol. Ketol-acid reductoisomerase (2,3-dihydroxy-3-methylbutanoate) (EC 1.1.1.383, 1.1.1.86), no gene assigned. Rhea http://identifiers.org/rhea/22068,http://identifiers.org/rhea/22069,http://identifiers.org/rhea/22070,http://identifiers.org/rhea/22071.
- (R)-2,3-Dihydroxy-3-methylbutanoate => 3-Methyl-2-oxobutanoate + H2O in the cytosol. Dihydroxy-acid dehydratase (2,3-dihydroxy-3-methylbutanoate) (EC 4.2.1.9), no gene assigned. Rhea http://identifiers.org/rhea/24809,http://identifiers.org/rhea/24810,http://identifiers.org/rhea/24811,http://identifiers.org/rhea/24812.
- 2-Oxobutanoate + H+ + Pyruvate => (S)-2-Aceto-2-hydroxybutanoate + CO2 in the cytosol. 2-aceto-2-hydroxybutanoate synthase (EC 2.2.1.6), no gene assigned. Rhea http://identifiers.org/rhea/27654,http://identifiers.org/rhea/27655,http://identifiers.org/rhea/27656,http://identifiers.org/rhea/27657.
- (S)-2-Aceto-2-hydroxybutanoate + H+ + NADPH <=> (R)-2,3-Dihydroxy-3-methylpentanoate + NADP+ in the cytosol. Ketol-acid reductoisomerase (2-Acetolactate) (EC 1.1.1.86), no gene assigned. Rhea http://identifiers.org/rhea/13493,http://identifiers.org/rhea/13494,http://identifiers.org/rhea/13495,http://identifiers.org/rhea/13496.
- (R)-2,3-Dihydroxy-3-methylpentanoate => (S)-3-Methyl-2-oxopentanoate + H2O in the cytosol. Dihydroxy-acid dehydratase (2,3-dihydroxy-3-methylpentanoate) (EC 4.2.1.9), no gene assigned. Rhea http://identifiers.org/rhea/27694,http://identifiers.org/rhea/27695,http://identifiers.org/rhea/27696,http://identifiers.org/rhea/27697.